Path2Models BMID000000140932: Benzoate degradation
Organism: Niastella koreensis (strain DSM 17620 / KACC 11465 / GR20-10)
13 reactions and 19 genes.
The model assigns no subsystems; reactions are grouped by the KEGG pathway of their KEGG reaction, so a group may be only a fragment of its pathway. Arrows are two-way because the pipeline did not curate directions.

1. Acetyl-CoA:acetyl-CoA C-acetyltransferase, EC 2.3.1.16, 2.3.1.9
   CoA + acetoacetyl-CoA(4-) <=> 2 acetyl-CoA(4-)  (intracellular)
   Genes: Niako_1583

2. acetaldehyde:NAD+ oxidoreductase (CoA-acetylating), EC 1.2.1.10
   H(+) + NADH(2-) + acetyl-CoA(4-) <=> CoA + acetaldehyde + NAD(+)  (intracellular)
   Genes: MetaCyc_GHC3_2599_MONOMER or MetaCyc_GHC3_6682_MONOMER

3. 4-hydroxy-2-oxopentanoate pyruvate-lyase (acetaldehyde-forming), EC 4.1.3.39
   pyruvate + acetaldehyde <=> 4-hydroxy-2-oxopentanoate  (intracellular)
   Genes: MetaCyc_GHC3_2708_MONOMER

4. (S)-3-Hydroxybutanoyl-CoA:NADP+ oxidoreductase, EC 1.1.1.157, 1.1.1.35
   H(+) + acetoacetyl-CoA(4-) + NADPH <=> (S)-3-hydroxybutanoyl-CoA(4-) + NADP(+)  (intracellular)
   Genes: Niako_4564 or Niako_6635 or Niako_7332

5. (S)-3-Hydroxybutanoyl-CoA hydro-lyase, EC 4.2.1.-, 4.2.1.116, 4.2.1.17, 4.2.1.55
   H2O + crotonoyl-CoA(4-) <=> (S)-3-hydroxybutanoyl-CoA(4-)  (intracellular)
   Genes: Niako_5627 or MetaCyc_GHC3_5688_MONOMER or MetaCyc_GHC3_6142_MONOMER or MetaCyc_GHC3_6269_MONOMER

6. 2-Carboxy-2,5-dihydro-5-oxofuran-2-acetate lyase (decyclizing), EC 5.5.1.2
   H(+) + 3-carboxy-cis,cis-muconate(3-) <=> 2-(carboxylatomethyl)-5-oxo-2,5-dihydro-2-furoate(2-)  (intracellular)

7. 4-Carboxymuconolactone carboxy-lyase, EC 4.1.1.44
   H(+) + 2-(carboxylatomethyl)-5-oxo-2,5-dihydro-2-furoate(2-) <=> CO(2) + 5-oxo-4,5-dihydro-2-furylacetate  (intracellular)
   Genes: MetaCyc_GHC3_3867_MONOMER

8. 4-carboxymethylbut-3-en-4-olide enol-lactonohydrolase, EC 3.1.1.24
   H2O + 5-oxo-4,5-dihydro-2-furylacetate <=> H(+) + 3-oxoadipate  (intracellular)
   Genes: MetaCyc_GHC3_3738_MONOMER

9. Glutaconyl-1-CoA carboxy-lyase, EC 1.3.8.6, 4.1.1.70
   H(+) + trans-glutaconyl-CoA <=> CO(2) + crotonoyl-CoA(4-)  (intracellular)
   Genes: MetaCyc_GHC3_4582_MONOMER

10. Protocatechuate:oxygen 3,4-oxidoreductase (decyclizing), EC 1.13.11.3
   2 H(+) + 3-carboxy-cis,cis-muconate(3-) <=> 3,4-dihydroxybenzoate + dioxygen  (intracellular)

11. 2,5-Dihydro-5-oxofuran-2-acetate lyase (decyclizing), EC 5.5.1.1
   H(+) + cis,cis-muconate <=> 5-oxo-2,5-dihydro-2-furylacetate  (intracellular)
   Genes: MetaCyc_GHC3_2584_MONOMER or MetaCyc_GHC3_4693_MONOMER

12. 4-Hydroxybenzoyl-CoA hydrolase, EC 3.1.2.23
   H2O + 4-hydroxybenzoyl-CoA(4-) <=> H(+) + CoA + 4-hydroxybenzoate  (intracellular)
   Genes: MetaCyc_GHC3_4452_MONOMER

13. R03966, EC 5.3.2.-, 5.3.2.6
   (3E)-2-oxohex-3-enedioate <=> (3E)-2-oxohex-3-enedioate  (intracellular)
   Genes: Niako_0602 or Niako_6817

Genes: Niako_1583, Niako_4564, Niako_6635, Niako_7332, Niako_0602, Niako_6817, Niako_5627, MetaCyc_GHC3_5688_MONOMER, MetaCyc_GHC3_6142_MONOMER, MetaCyc_GHC3_6269_MONOMER, MetaCyc_GHC3_3867_MONOMER, MetaCyc_GHC3_2599_MONOMER, MetaCyc_GHC3_6682_MONOMER, MetaCyc_GHC3_2708_MONOMER, MetaCyc_GHC3_3738_MONOMER, MetaCyc_GHC3_2584_MONOMER, MetaCyc_GHC3_4693_MONOMER, MetaCyc_GHC3_4582_MONOMER, MetaCyc_GHC3_4452_MONOMER